A KEGG organism pathway
Organism: Cellulomonas fimi (Prokaryotes > Bacteria > Actinomycetota > Cellulomonas) (part 2 of 2)
Projected from a reference pathway through KEGG orthologs, so not all of it need apply to this organism.

Further reactions
Ultra-long-chain mono-unsaturated trans-2-enoyl-[acyl-carrier protein] <=> Ultra-long-chain mono-unsaturated acyl-[acyl-carrier protein]. Ultra-long-chain mono-unsaturated acyl-[acyl-carrier protein] + NAD+ <=> Ultra-long-chain mono-unsaturated trans-2-enoyl-[acyl-carrier protein] + NADH + H+ (R13269, EC 1.3.1.118). Catalysed by meromycolic acid enoyl-[acyl-carrier protein] reductase: Celf_1715.
Ultra-long-chain di-unsaturated trans-2-enoyl-[acyl-carrier protein] <=> Ultra-long-chain di-unsaturated acyl-[acyl-carrier protein]. Ultra-long-chain di-unsaturated acyl-[acyl-carrier protein] + NAD+ <=> Ultra-long-chain di-unsaturated trans-2-enoyl-[acyl-carrier protein] + NADH + H+ (R13273, EC 1.3.1.118). Catalysed by meromycolic acid enoyl-[acyl-carrier protein] reductase: Celf_1715.
Acetyl-CoA <=> Malonyl-CoA. ATP + Acetyl-CoA + HCO3- <=> ADP + Orthophosphate + Malonyl-CoA (R00742, EC 6.4.1.2). Catalysed by acetyl-CoA/propionyl-CoA/long-chain acyl-CoA carboxylase, biotin carboxylase, biotin carboxyl carrier protein: Celf_2846.
Propanoyl-CoA + Acetyl-CoA <=> 2-Methylacetoacetyl-CoA. Propanoyl-CoA + Acetyl-CoA <=> CoA + 2-Methylacetoacetyl-CoA (R00927, EC 2.3.1.16). Catalysed by acetyl-CoA acyltransferase: Celf_2126.
cis-beta-D-Glucosyl-2-hydroxycinnamate <=> cis-2-Hydroxycinnamate. cis-beta-D-Glucosyl-2-hydroxycinnamate + H2O <=> cis-2-Hydroxycinnamate + D-Glucose (R04998, EC 3.2.1.21). Catalysed by beta-glucosidase: Celf_0140, Celf_0468, Celf_0583, Celf_2053, Celf_2791, Celf_3372, Celf_3472; beta-glucosidase: Celf_2783.
Acetaldehyde <=> Acetate. Acetaldehyde + NADP+ + H2O <=> Acetate + NADPH + H+ (R00711, EC 1.2.1.-). Catalysed by aldehyde dehydrogenase: Celf_0284.
Malonyl-CoA <=> Dodecanoyl-[acyl-carrier protein]. Malonyl-CoA + Acetyl-CoA <=> Dodecanoyl-[acyl-carrier protein] (R11671). Catalysed by 3-oxoacyl-[acyl-carrier protein] reductase: Celf_2627, Celf_3195, Celf_3527; [acyl-carrier-protein] S-malonyltransferase: Celf_2266.
L-Aspartate <=> Oxaloacetate. L-Aspartate + 2-Oxoglutarate <=> Oxaloacetate + L-Glutamate (R00355, EC 2.6.1.1). Catalysed by aspartate aminotransferase: Celf_0981.
Phosphoenolpyruvate + Glycerone <=> Pyruvate + Glycerone phosphate (R01012, EC 2.7.1.121). Catalysed by phosphoenolpyruvate---glycerone phosphotransferase subunit DhaK: Celf_1485.
Pyruvate <=> Phosphoenolpyruvate. ATP + Pyruvate + H2O <=> AMP + Phosphoenolpyruvate + Orthophosphate (R00199, EC 2.7.9.2). Catalysed by pyruvate, water dikinase: Celf_0413.
Pyruvate <=> Phosphoenolpyruvate. ATP + Pyruvate <=> ADP + Phosphoenolpyruvate (R00200, EC 2.7.1.40). Catalysed by pyruvate kinase: Celf_1813.
Pyruvate <=> Acetyl-CoA. Pyruvate + CoA + NAD+ <=> Acetyl-CoA + CO2 + NADH + H+ (R00209, EC 1.2.1.104). Catalysed by pyruvate dehydrogenase E1 component: Celf_2263; dihydrolipoyl dehydrogenase: Celf_2210; pyruvate dehydrogenase E2 component (dihydrolipoyllysine-residue acetyltransferase): Celf_2211.
Oxaloacetate <=> Phosphoenolpyruvate. GTP + Oxaloacetate <=> GDP + Phosphoenolpyruvate + CO2 (R00431, EC 4.1.1.32). Catalysed by phosphoenolpyruvate carboxykinase (GTP): Celf_0124.
Oxaloacetate <=> Phosphoenolpyruvate. ITP + Oxaloacetate <=> IDP + Phosphoenolpyruvate + CO2 (R00726, EC 4.1.1.32). Catalysed by phosphoenolpyruvate carboxykinase (GTP): Celf_0124.
L-Tyrosine <=> 3-(4-Hydroxyphenyl)pyruvate. L-Tyrosine + 2-Oxoglutarate <=> 3-(4-Hydroxyphenyl)pyruvate + L-Glutamate (R00734, EC 2.6.1.1, 2.6.1.9). Catalysed by aspartate aminotransferase: Celf_0981; histidinol-phosphate aminotransferase: Celf_0250, Celf_1632.
Isopentenyl diphosphate + Geranyl diphosphate <=> 2-cis,6-trans-Farnesyl diphosphate. Geranyl diphosphate + Isopentenyl diphosphate <=> 2-cis,6-trans-Farnesyl diphosphate + Diphosphate (R08528, EC 2.5.1.68). Catalysed by short-chain Z-isoprenyl diphosphate synthase: Celf_2942.
Dimethylallyl diphosphate <=> tRNA containing 6-isopentenyladenosine. Dimethylallyl diphosphate + tRNA adenine <=> Diphosphate + tRNA containing 6-isopentenyladenosine (R01122, EC 2.5.1.75). Catalysed by tRNA dimethylallyltransferase: Celf_1579.
Dimethylallyl diphosphate <=> 1-Hydroxy-2-methyl-2-butenyl 4-diphosphate. Dimethylallyl diphosphate + 2 Oxidized ferredoxin + H2O <=> 1-Hydroxy-2-methyl-2-butenyl 4-diphosphate + 2 Reduced ferredoxin + 2 H+ (R08210, EC 1.17.7.4). Catalysed by 4-hydroxy-3-methylbut-2-en-1-yl diphosphate reductase: Celf_2917.
Menaquinone <=> Menaquinol. Menaquinone + H+ + NADH <=> Menaquinol + NAD+ (R02964, EC 1.6.5.2). Catalysed by NAD(P)H dehydrogenase (quinone): Celf_3682.
Phylloquinol <=> Phylloquinone. Phylloquinone + NADH + H+ <=> Phylloquinol + NAD+ (R03816, EC 1.6.5.2). Catalysed by NAD(P)H dehydrogenase (quinone): Celf_3682.
L-Valine <=> 3-Methyl-2-oxobutanoic acid. L-Valine + Pyruvate <=> 3-Methyl-2-oxobutanoic acid + L-Alanine (R01215, EC 2.6.1.66). Catalysed by alanine-synthesizing transaminase: Celf_0641.
2-Oxoglutarate <=> Succinyl-CoA. 2-Oxoglutarate + CoA + NAD+ <=> Succinyl-CoA + CO2 + NADH + H+ (R08549, EC 1.2.1.105). Catalysed by dihydrolipoyl dehydrogenase: Celf_2210; multifunctional 2-oxoglutarate metabolism enzyme: Celf_2655.
L-Glutamate <=> 2-Oxoglutarate. 2 L-Glutamate + NADP+ <=> L-Glutamine + 2-Oxoglutarate + NADPH + H+ (R00114, EC 1.4.1.13). Catalysed by glutamate synthase (NADPH) large chain: Celf_1811; glutamate synthase (NADPH) small chain: Celf_1812, Celf_2547.
L-Glutamate <=> L-Glutamyl 5-phosphate. ATP + L-Glutamate <=> ADP + L-Glutamyl 5-phosphate (R00239, EC 2.7.2.11). Catalysed by glutamate 5-kinase: Celf_2423.
L-Glutamate <=> N-Acetyl-L-glutamate. Acetyl-CoA + L-Glutamate <=> CoA + N-Acetyl-L-glutamate (R00259, EC 2.3.1.1). Catalysed by amino-acid N-acetyltransferase: Celf_3515; glutamate N-acetyltransferase / amino-acid N-acetyltransferase: Celf_1662.
N-Acetyl-L-glutamate <=> N-Acetyl-L-glutamate 5-phosphate. ATP + N-Acetyl-L-glutamate <=> ADP + N-Acetyl-L-glutamate 5-phosphate (R02649, EC 2.7.2.8). Catalysed by acetylglutamate kinase: Celf_1663.
Links L-2,4-Diaminobutanoate and 1,3-Diaminopropane. L-2,4-Diaminobutanoate <=> 1,3-Diaminopropane + CO2 (R07650, EC 4.1.1.86). Catalysed by L-2,4-diaminobutyrate decarboxylase: Celf_3060.
Uroporphyrinogen I <=> Coproporphyrinogen I. Uroporphyrinogen I <=> Coproporphyrinogen I + 4 CO2 (R04972, EC 4.1.1.37). Catalysed by uroporphyrinogen decarboxylase: Celf_0240.
Coproporphyrinogen III <=> Coproporphyrin III. Coproporphyrinogen III + 3 Oxygen <=> Coproporphyrin III + 3 Hydrogen peroxide (R04178, EC 1.3.3.15). Catalysed by protoporphyrinogen/coproporphyrinogen III oxidase: Celf_0239.
Heme <=> Heme O. Heme + H2O + trans,trans-Farnesyl diphosphate <=> Heme O + Diphosphate (R07411, EC 2.5.1.141). Catalysed by heme o synthase: Celf_1874.
Heme O <=> Heme A. Heme O + H2O + 2 Acceptor <=> Heme A + 2 Reduced acceptor (R07412, EC 1.17.99.9). Catalysed by heme a synthase: Celf_1689.
Heme <=> Biliverdin. Heme + 6 Reduced ferredoxin + 3 Oxygen + 6 H+ <=> Biliverdin + Fe2+ + CO + 6 Oxidized ferredoxin + 3 H2O (R11579, EC 1.14.15.20). Catalysed by heme oxygenase (biliverdin-producing, ferredoxin): Celf_2819.
3-Phospho-D-glycerate <=> 3-Phospho-D-glyceroyl phosphate. ATP + 3-Phospho-D-glycerate <=> ADP + 3-Phospho-D-glyceroyl phosphate (R01512, EC 2.7.2.3). Catalysed by phosphoglycerate kinase: Celf_1865.
3-Phospho-D-glycerate <=> 3-Phosphonooxypyruvate. 3-Phospho-D-glycerate + NAD+ <=> 3-Phosphonooxypyruvate + NADH + H+ (R01513, EC 1.1.1.95). Catalysed by D-3-phosphoglycerate dehydrogenase / 2-oxoglutarate reductase: Celf_1593.
L-Serine <=> Pyruvate. L-Serine <=> Pyruvate + Ammonia (R00220, EC 4.3.1.19). Catalysed by threonine dehydratase: Celf_2949.
L-Serine <=> O-Phospho-L-serine. O-Phospho-L-serine + H2O <=> L-Serine + Orthophosphate (R00582, EC 3.1.3.3). Catalysed by phosphoserine phosphatase: Celf_1717.
O-Phospho-L-serine <=> 3-Phosphonooxypyruvate. O-Phospho-L-serine + 2-Oxoglutarate <=> 3-Phosphonooxypyruvate + L-Glutamate (R04173, EC 2.6.1.52). Catalysed by phosphoserine aminotransferase: Celf_0736.
L-Serine <=> L-Cysteine. L-Serine + Hydrogen sulfide <=> L-Cysteine + H2O (R00891, EC 4.2.1.22). Catalysed by cystathionine beta-synthase: Celf_0310, Celf_2962.
L-Serine <=> L-Cystathionine. L-Serine + L-Homocysteine <=> L-Cystathionine + H2O (R01290, EC 4.2.1.22). Catalysed by cystathionine beta-synthase: Celf_0310, Celf_2962.
L-Cystathionine <=> L-Homocysteine. L-Cystathionine + H2O <=> L-Homocysteine + Ammonia + Pyruvate (R01286, EC 4.4.1.13). Catalysed by cysteine-S-conjugate beta-lyase: Celf_3722.
2-(2'-Methylthio)ethylmalic acid <=> 3-(2'-Methylthio)ethylmalic acid (R08620, EC 4.2.1.170). Catalysed by 3-isopropylmalate/(R)-2-methylmalate dehydratase large subunit: Celf_2457.
2-Oxo-5-methylthiopentanoic acid <=> Homomethionine. 2-Oxo-5-methylthiopentanoic acid + L-Amino acid <=> Homomethionine + 2-Oxo acid (R08622, EC 2.6.1.-). Catalysed by branched-chain amino acid aminotransferase: Celf_2044, Celf_2697.
L-Homocysteine <=> L-Methionine. 5-Methyltetrahydropteroyltri-L-glutamate + L-Homocysteine <=> Tetrahydropteroyltri-L-glutamate + L-Methionine (R04405, EC 2.1.1.14). Catalysed by 5-methyltetrahydropteroyltriglutamate--homocysteine methyltransferase: Celf_3721.
D-Glycerate <=> 2-Phospho-D-glycerate. D-Glycerate + ATP <=> 2-Phospho-D-glycerate + ADP (R08572, EC 2.7.1.165). Catalysed by glycerate 2-kinase: Celf_2194.
2-Phospho-D-glycerate <=> Phosphoenolpyruvate. 2-Phospho-D-glycerate <=> Phosphoenolpyruvate + H2O (R00658, EC 4.2.1.11). Catalysed by enolase 1/2/3: Celf_3025.
2-Phospho-D-glycerate <=> 3-Phospho-D-glycerate (R01518, EC 5.4.2.11). Catalysed by 2,3-bisphosphoglycerate-dependent phosphoglycerate mutase: Celf_0585.
Ammonia <=> L-Glutamine. L-Glutamine + H2O <=> L-Glutamate + Ammonia (R00256, EC 3.5.1.2, 6.3.5.5). Catalysed by carbamoyl-phosphate synthase large subunit: Celf_0822, Celf_1977; carbamoyl-phosphate synthase small subunit: Celf_1978; phosphoribosylformylglycinamidine synthase subunit PurQ / glutaminase: Celf_3219.
Acarbose <=> Acarbose 7IV-phosphate. ATP + Acarbose <=> ADP + Acarbose 7IV-phosphate (R11184, EC 2.7.1.187). Catalysed by acarbose 7IV-phosphotransferase: Celf_2318.
L-Proline <=> (S)-1-Pyrroline-5-carboxylate. L-Proline + NAD+ <=> (S)-1-Pyrroline-5-carboxylate + NADH + H+ (R01248, EC 1.5.1.2). Catalysed by pyrroline-5-carboxylate reductase: Celf_0868.
L-Proline <=> (S)-1-Pyrroline-5-carboxylate. L-Proline + NADP+ <=> (S)-1-Pyrroline-5-carboxylate + NADPH + H+ (R01251, EC 1.5.1.2). Catalysed by pyrroline-5-carboxylate reductase: Celf_0868.
L-Proline <=> (S)-1-Pyrroline-5-carboxylate. L-Proline + Quinone <=> (S)-1-Pyrroline-5-carboxylate + Hydroquinone (R01253, EC 1.5.5.2). Catalysed by RHH-type transcriptional regulator, proline utilization regulon repressor / proline dehydrogenase / delta 1-pyrroline-5-carboxylate dehydrogenase: Celf_1286.
ATP + Glycerol <=> ADP + sn-Glycerol 3-phosphate (R00847, EC 2.7.1.30). Catalysed by glycerol kinase: Celf_3521.
Links sn-Glycerol 3-phosphate and Glycerol. sn-Glycerol 3-phosphate + H2O <=> Glycerol + Orthophosphate (R00841, EC 3.1.3.21). Catalysed by glycerol-1-phosphatase: Celf_1673.
Phosphatidate <=> CDP-diacylglycerol. CTP + Phosphatidate <=> Diphosphate + CDP-diacylglycerol (R01799, EC 2.7.7.41). Catalysed by phosphatidate cytidylyltransferase: Celf_1518.
Phosphatidate <=> 1-Acyl-sn-glycerol 3-phosphate. Phosphatidate + CoA <=> 1-Acyl-sn-glycerol 3-phosphate + Acyl-CoA (R02241, EC 2.3.1.51). Catalysed by 1-acyl-sn-glycerol-3-phosphate acyltransferase: Celf_1883, Celf_2172.
1,2-Diacyl-sn-glycerol <=> Phosphatidate. ATP + 1,2-Diacyl-sn-glycerol <=> ADP + Phosphatidate (R02240, EC 2.7.1.107). Catalysed by diacylglycerol kinase (ATP): Celf_1951.
Links Triacylglycerol and 1,2-Diacyl-sn-glycerol. Triacylglycerol + CoA <=> 1,2-Diacyl-sn-glycerol + Acyl-CoA (R02251, EC 2.3.1.20). Catalysed by wax synthase / diacylglycerol O-acyltransferase: Celf_3117.
ADP <=> ATP. ATP + NDP <=> ADP + Nucleoside triphosphate (R00331, EC 2.7.4.6). Catalysed by nucleoside-diphosphate kinase: Celf_1491.
L-Ornithine <=> L-Glutamate 5-semialdehyde. L-Ornithine + 2-Oxoglutarate <=> L-Glutamate 5-semialdehyde + L-Glutamate (R00667, EC 2.6.1.13). Catalysed by ornithine--oxo-acid transaminase: Celf_0743.
L-Glutamate 5-semialdehyde <=> L-Glutamyl 5-phosphate. L-Glutamate 5-semialdehyde + Orthophosphate + NADP+ <=> L-Glutamyl 5-phosphate + NADPH + H+ (R03313, EC 1.2.1.41). Catalysed by glutamate-5-semialdehyde dehydrogenase: Celf_2413.
N-Acetyl-L-glutamate 5-semialdehyde <=> N-Acetyl-L-glutamate 5-phosphate. N-Acetyl-L-glutamate 5-semialdehyde + Orthophosphate + NADP+ <=> N-Acetyl-L-glutamate 5-phosphate + NADPH + H+ (R03443, EC 1.2.1.38). Catalysed by N-acetyl-gamma-glutamyl-phosphate reductase: Celf_1661.
sn-Glycerol 3-phosphate <=> Glycerone phosphate. sn-Glycerol 3-phosphate + NAD+ <=> Glycerone phosphate + NADH + H+ (R00842, EC 1.1.1.94). Catalysed by glycerol-3-phosphate dehydrogenase (NAD(P)+): Celf_2453.
sn-Glycerol 3-phosphate <=> Glycerone phosphate. sn-Glycerol 3-phosphate + NADP+ <=> Glycerone phosphate + NADPH + H+ (R00844, EC 1.1.1.94). Catalysed by glycerol-3-phosphate dehydrogenase (NAD(P)+): Celf_2453.
sn-Glycerol 3-phosphate <=> Glycerone phosphate. sn-Glycerol 3-phosphate + FAD <=> Glycerone phosphate + FADH2 (R00848, EC 1.1.5.3). Catalysed by glycerol-3-phosphate dehydrogenase: Celf_3519.
D-Ribulose 5-phosphate <=> D-Xylulose 5-phosphate (R01529, EC 5.1.3.1). Catalysed by ribulose-phosphate 3-epimerase: Celf_1966.
2-Polyprenyl-6-methoxy-1,4-benzoquinone <=> 2-Polyprenyl-3-methyl-6-methoxy-1,4-benzoquinone. 2-Polyprenyl-6-methoxy-1,4-benzoquinone + S-Adenosyl-L-methionine <=> 2-Polyprenyl-3-methyl-6-methoxy-1,4-benzoquinone + S-Adenosyl-L-homocysteine (R08774). Catalysed by demethylmenaquinone methyltransferase / 2-methoxy-6-polyprenyl-1,4-benzoquinol methylase: Celf_0931.
D-Fructose 6-phosphate <=> D-Fructose 1,6-bisphosphate. ATP + D-Fructose 6-phosphate <=> ADP + D-Fructose 1,6-bisphosphate (R00756, EC 2.7.1.11). Catalysed by ATP-dependent phosphofructokinase / diphosphate-dependent phosphofructokinase: Celf_1847, Celf_3566.
D-Fructose 1,6-bisphosphate <=> Glycerone phosphate + D-Glyceraldehyde 3-phosphate (R01068, EC 4.1.2.13). Catalysed by fructose-bisphosphate aldolase, class II: Celf_3241.
D-Glyceraldehyde 3-phosphate <=> Glycerone phosphate (R01015, EC 5.3.1.1). Catalysed by triosephosphate isomerase (TIM): Celf_1866.
D-Glyceraldehyde 3-phosphate <=> 3-Phospho-D-glyceroyl phosphate. D-Glyceraldehyde 3-phosphate + Orthophosphate + NAD+ <=> 3-Phospho-D-glyceroyl phosphate + NADH + H+ (R01061, EC 1.2.1.12). Catalysed by glyceraldehyde 3-phosphate dehydrogenase (phosphorylating): Celf_1864.
D-Glyceraldehyde 3-phosphate + D-Fructose 6-phosphate <=> D-Erythrose 4-phosphate + D-Xylulose 5-phosphate. D-Fructose 6-phosphate + D-Glyceraldehyde 3-phosphate <=> D-Erythrose 4-phosphate + D-Xylulose 5-phosphate (R01067, EC 2.2.1.1). Catalysed by transketolase: Celf_1873.
D-Glyceraldehyde 3-phosphate + Sedoheptulose 7-phosphate <=> D-Xylulose 5-phosphate + D-Ribose 5-phosphate. Sedoheptulose 7-phosphate + D-Glyceraldehyde 3-phosphate <=> D-Ribose 5-phosphate + D-Xylulose 5-phosphate (R01641, EC 2.2.1.1). Catalysed by transketolase: Celf_1873.
D-Ribose 5-phosphate <=> 5-Phospho-alpha-D-ribose 1-diphosphate. ATP + D-Ribose 5-phosphate <=> AMP + 5-Phospho-alpha-D-ribose 1-diphosphate (R01049, EC 2.7.6.1). Catalysed by ribose-phosphate pyrophosphokinase: Celf_3051.
D-Ribose 5-phosphate <=> D-Ribulose 5-phosphate (R01056, EC 5.3.1.6). Catalysed by ribose 5-phosphate isomerase B: Celf_1403.
D-Glyceraldehyde 3-phosphate + Sedoheptulose 7-phosphate <=> D-Erythrose 4-phosphate + D-Fructose 6-phosphate. Sedoheptulose 7-phosphate + D-Glyceraldehyde 3-phosphate <=> D-Erythrose 4-phosphate + D-Fructose 6-phosphate (R08575, EC 2.2.1.2). Catalysed by transaldolase: Celf_1872.
D-Fructose 6-phosphate <=> D-Fructose 1,6-bisphosphate. Diphosphate + D-Fructose 6-phosphate <=> Orthophosphate + D-Fructose 1,6-bisphosphate (R00764, EC 2.7.1.90). Catalysed by diphosphate-dependent phosphofructokinase: Celf_2171; ATP-dependent phosphofructokinase / diphosphate-dependent phosphofructokinase: Celf_1847, Celf_3566.
L-2-Aminoadipate <=> 2-Oxoadipate. L-2-Aminoadipate + 2-Oxoglutarate <=> 2-Oxoadipate + L-Glutamate (R01939, EC 2.6.1.39). Catalysed by 2-aminoadipate transaminase: Celf_3800.
2-Oxoadipate <=> Glutaryl-CoA. 2-Oxoadipate + CoA + NAD+ <=> Glutaryl-CoA + CO2 + NADH + H+ (R01933, EC 1.2.1.-). Catalysed by dihydrolipoyl dehydrogenase: Celf_2210.
Glutaryl-CoA <=> Crotonoyl-CoA. Glutaryl-CoA + Electron-transferring flavoprotein <=> Crotonoyl-CoA + Reduced electron-transferring flavoprotein + CO2 (R02488, EC 1.3.8.6). Catalysed by glutaryl-CoA dehydrogenase: Celf_2630.
Deacetylcephalosporin C <=> Cephalosporin C. Cephalosporin C + H2O <=> Deacetylcephalosporin C + Acetate (R03062, EC 3.1.1.41). Catalysed by cephalosporin-C deacetylase: Celf_2961, Celf_3277.
Indole <=> L-Tryptophan. L-Serine + Indole <=> L-Tryptophan + H2O (R00674, EC 4.2.1.20). Catalysed by tryptophan synthase alpha chain: Celf_1809; tryptophan synthase beta chain: Celf_1808; tryptophan synthase beta chain: Celf_1658.
L-Arginine <=> Urea + L-Ornithine. L-Arginine + H2O <=> L-Ornithine + Urea (R00551, EC 3.5.3.1). Catalysed by arginase: Celf_2137.
L-Arginine <=> L-Citrulline. L-Arginine + H2O <=> L-Citrulline + Ammonia (R00552, EC 3.5.3.6). Catalysed by arginine deiminase: Celf_2082.
Propanoyl-CoA <=> (S)-Methylmalonyl-CoA. ATP + Propanoyl-CoA + HCO3- <=> ADP + Orthophosphate + (S)-Methylmalonyl-CoA (R01859, EC 6.4.1.3). Catalysed by acetyl-CoA/propionyl-CoA/long-chain acyl-CoA carboxylase, biotin carboxylase, biotin carboxyl carrier protein: Celf_2846; propionyl-CoA/long-chain acyl-CoA carboxylase carboxyl transferase subunit: Celf_2840.
Prephenate <=> 3-(4-Hydroxyphenyl)pyruvate. Prephenate + NAD+ <=> 3-(4-Hydroxyphenyl)pyruvate + CO2 + NADH + H+ (R01728, EC 1.3.1.12). Catalysed by prephenate dehydrogenase: Celf_1881.
Isocitrate <=> Oxalosuccinate. Isocitrate + NADP+ <=> Oxalosuccinate + NADPH + H+ (R01899, EC 1.1.1.42). Catalysed by isocitrate dehydrogenase: Celf_1122.
Oxalosuccinate <=> 2-Oxoglutarate. Oxalosuccinate <=> 2-Oxoglutarate + CO2 (R00268, EC 1.1.1.42). Catalysed by isocitrate dehydrogenase: Celf_1122.
(S)-Malate <=> Oxaloacetate. (S)-Malate + Quinone <=> Oxaloacetate + Hydroquinone (R00361, EC 1.1.5.4). Catalysed by malate dehydrogenase (quinone): Celf_1912.
(S)-Malate <=> Fumarate. (S)-Malate <=> Fumarate + H2O (R01082, EC 4.2.1.2). Catalysed by fumarate hydratase, class II: Celf_2932.
D-Glucose 1-phosphate <=> alpha-D-Glucose 6-phosphate (R00959, EC 5.4.2.2). Catalysed by phosphoglucomutase: Celf_3610.
alpha-D-Glucose 6-phosphate <=> beta-D-Glucose 6-phosphate (R02739, EC 5.3.1.9). Catalysed by glucose-6-phosphate isomerase: Celf_1341.
beta-D-Glucose 6-phosphate <=> D-Glucono-1,5-lactone 6-phosphate. beta-D-Glucose 6-phosphate + NADP+ <=> D-Glucono-1,5-lactone 6-phosphate + NADPH + H+ (R02736, EC 1.1.1.363, 1.1.1.49). Catalysed by glucose-6-phosphate 1-dehydrogenase: Celf_1871, Celf_3526.
D-Glucono-1,5-lactone 6-phosphate <=> 6-Phospho-D-gluconate. D-Glucono-1,5-lactone 6-phosphate + H2O <=> 6-Phospho-D-gluconate (R02035, EC 3.1.1.31). Catalysed by 6-phosphogluconolactonase: Celf_1869.
6-Phospho-D-gluconate <=> D-Ribulose 5-phosphate. 6-Phospho-D-gluconate + NADP+ <=> D-Ribulose 5-phosphate + CO2 + NADPH + H+ (R01528, EC 1.1.1.44). Catalysed by 6-phosphogluconate dehydrogenase: Celf_0003, Celf_2122.
6-Phospho-D-gluconate <=> D-Ribulose 5-phosphate. 6-Phospho-D-gluconate + NAD+ <=> D-Ribulose 5-phosphate + CO2 + NADH + H+ (R10221, EC 1.1.1.343). Catalysed by 6-phosphogluconate dehydrogenase: Celf_0003, Celf_2122.
beta-D-Glucose 6-phosphate <=> D-Glucono-1,5-lactone 6-phosphate. beta-D-Glucose 6-phosphate + NAD+ <=> D-Glucono-1,5-lactone 6-phosphate + NADH + H+ (R10907, EC 1.1.1.363). Catalysed by glucose-6-phosphate 1-dehydrogenase: Celf_1871, Celf_3526.
alpha-D-Glucose 6-phosphate <=> beta-D-Fructose 6-phosphate (R02740, EC 5.3.1.9). Catalysed by glucose-6-phosphate isomerase: Celf_1341.
alpha-D-Glucose 6-phosphate <=> D-Fructose 6-phosphate (R13199, EC 5.3.1.9). Catalysed by glucose-6-phosphate isomerase: Celf_1341.
D-Glucose 1-phosphate <=> D-Glucose 6-phosphate (R08639, EC 5.4.2.2). Catalysed by phosphoglucomutase: Celf_3610.
D-Glucose 6-phosphate <=> D-Glucose. ATP + D-Glucose <=> ADP + D-Glucose 6-phosphate (R00299, EC 2.7.1.2). Catalysed by glucokinase: Celf_1350, Celf_2174.
D-Gluconic acid <=> 6-Phospho-D-gluconate. ATP + D-Gluconic acid <=> ADP + 6-Phospho-D-gluconate (R01737, EC 2.7.1.12). Catalysed by gluconokinase: Celf_3618.
D-Glucose 6-phosphate <=> D-Fructose 6-phosphate (R00771, EC 5.3.1.9). Catalysed by glucose-6-phosphate isomerase: Celf_1341.
D-Glucose 6-phosphate <=> 1D-myo-Inositol 3-phosphate (R07324, EC 5.5.1.4). Catalysed by myo-inositol-1-phosphate synthase: Celf_3787.
1D-myo-Inositol 3-phosphate <=> myo-Inositol. 1D-myo-Inositol 3-phosphate + H2O <=> myo-Inositol + Orthophosphate (R01187, EC 3.1.3.25). Catalysed by myo-inositol-1(or 4)-monophosphatase: Celf_2151.
Starch <=> D-Glucose 1-phosphate. Starch + Orthophosphate <=> Amylose + D-Glucose 1-phosphate (R02111, EC 2.4.1.1). Catalysed by glycogen phosphorylase: Celf_3545; 4-alpha-glucanotransferase: Celf_1397.
Starch <=> Maltose + Dextrin. Starch <=> Dextrin + Maltose (R02112, EC 3.2.1.1, 3.2.1.133). Catalysed by alpha-amylase: Celf_2317; cyclomaltodextrinase / maltogenic alpha-amylase / neopullulanase: Celf_3354; maltose alpha-D-glucosyltransferase / alpha-amylase: Celf_2762.
Maltodextrin <=> Maltose. Maltodextrin + H2O <=> Maltose (R11262, EC 3.2.1.1, 3.2.1.133). Catalysed by alpha-amylase: Celf_2317; cyclomaltodextrinase / maltogenic alpha-amylase / neopullulanase: Celf_3354; maltose alpha-D-glucosyltransferase / alpha-amylase: Celf_2762.
alpha,alpha-Trehalose <=> D-Glucose. alpha,alpha-Trehalose + H2O <=> 2 D-Glucose (R00010, EC 3.2.1.28). Catalysed by alpha,alpha-trehalase: Celf_0293.
alpha,alpha-Trehalose <=> D-Glucose. alpha,alpha-Trehalose + Orthophosphate <=> D-Glucose + beta-D-Glucose 1-phosphate (R02727, EC 2.4.1.64). Catalysed by alpha,alpha-trehalose phosphorylase: Celf_1886.
L-Homoserine <=> O-Succinyl-L-homoserine. Succinyl-CoA + L-Homoserine <=> CoA + O-Succinyl-L-homoserine (R01777, EC 2.3.1.46). Catalysed by homoserine O-acetyltransferase/O-succinyltransferase: Celf_0551.
O-Succinyl-L-homoserine <=> Succinate + L-Cystathionine. O-Succinyl-L-homoserine + L-Cysteine <=> L-Cystathionine + Succinate (R03260, EC 2.5.1.48). Catalysed by cystathionine gamma-synthase: Celf_2452, Celf_2951.
Succinate <=> Succinyl-CoA. ATP + Succinate + CoA <=> ADP + Orthophosphate + Succinyl-CoA (R00405, EC 6.2.1.5). Catalysed by succinyl-CoA synthetase alpha subunit: Celf_1114; succinyl-CoA synthetase beta subunit: Celf_1113.
Succinate <=> Fumarate. Quinone + Succinate <=> Hydroquinone + Fumarate (R02164, EC 1.3.5.1). Catalysed by succinate dehydrogenase flavoprotein subunit: Celf_2870, Celf_3300; succinate dehydrogenase iron-sulfur subunit: Celf_2871; succinate dehydrogenase cytochrome b subunit: Celf_2868; succinate dehydrogenase membrane anchor subunit: Celf_2869.
L-Threonine <=> Glycine. L-Threonine <=> Glycine + Acetaldehyde (R00751, EC 4.1.2.48). Catalysed by threonine aldolase: Celf_1923.
L-Threonine <=> 2-Oxobutanoate. L-Threonine <=> 2-Oxobutanoate + Ammonia (R00996, EC 4.3.1.19). Catalysed by threonine dehydratase: Celf_2949.
Penicillin <=> 6-Aminopenicillanate. Penicillin + H2O <=> Carboxylate + 6-Aminopenicillanate (R02170, EC 3.5.1.11). Catalysed by penicillin G amidase: Celf_3064, Celf_3093.
Fe-coproporphyrin III <=> Coproporphyrin III. Fe-coproporphyrin III + 2 H+ <=> Coproporphyrin III + Fe2+ (R11329, EC 4.99.1.9). Catalysed by protoporphyrin/coproporphyrin ferrochelatase: Celf_1280.
Aminofructose 6-phosphate <=> Iminoerythrose 4-phosphate. Aminofructose 6-phosphate + D-Ribose 5-phosphate <=> Iminoerythrose 4-phosphate + Sedoheptulose 7-phosphate (R06590, EC 2.2.1.1). Catalysed by transketolase: Celf_1873.
AMP <=> ADP. ATP + AMP <=> 2 ADP (R00127, EC 2.7.4.3). Catalysed by adenylate kinase: Celf_1022.
IMP <=> 1-(5'-Phosphoribosyl)-5-formamido-4-imidazolecarboxamide. IMP + H2O <=> 1-(5'-Phosphoribosyl)-5-formamido-4-imidazolecarboxamide (R01127, EC 3.5.4.10). Catalysed by phosphoribosylaminoimidazolecarboxamide formyltransferase / IMP cyclohydrolase: Celf_1118.
IMP <=> Xanthosine 5'-phosphate. IMP + NAD+ + H2O <=> Xanthosine 5'-phosphate + NADH + H+ (R01130, EC 1.1.1.205). Catalysed by IMP dehydrogenase: Celf_1073, Celf_1076, Celf_2133.
Xanthosine 5'-phosphate <=> Xanthine. Xanthosine 5'-phosphate + Diphosphate <=> Xanthine + 5-Phospho-alpha-D-ribose 1-diphosphate (R02142, EC 2.4.2.8). Catalysed by hypoxanthine phosphoribosyltransferase: Celf_0558.
Xanthosine 5'-phosphate <=> Xanthosine. Xanthosine 5'-phosphate + H2O <=> Xanthosine + Orthophosphate (R02719, EC 3.1.3.5). Catalysed by 5'-nucleotidase: Celf_1653; 5'-nucleotidase: Celf_3257; 5'/3'-nucleotidase: Celf_3165.
Xanthosine <=> Xanthine. Xanthosine + Orthophosphate <=> Xanthine + alpha-D-Ribose 1-phosphate (R02297, EC 2.4.2.1). Catalysed by purine-nucleoside phosphorylase: Celf_2853.
Sulfate <=> Adenylyl sulfate. ATP + Sulfate <=> Diphosphate + Adenylyl sulfate (R00529, EC 2.7.7.4). Catalysed by sulfate adenylyltransferase subunit 1: Celf_2117; sulfate adenylyltransferase subunit 2: Celf_2116.
(S)-Lactate <=> Pyruvate. (S)-Lactate + NAD+ <=> Pyruvate + NADH + H+ (R00703, EC 1.1.1.27). Catalysed by L-lactate dehydrogenase: Celf_1585.
Ethanol <=> Acetaldehyde. Ethanol + NAD+ <=> Acetaldehyde + NADH + H+ (R00754, EC 1.1.1.1). Catalysed by acetaldehyde dehydrogenase / alcohol dehydrogenase: Celf_2832.
5-Phosphoribosylamine <=> 5-Phospho-alpha-D-ribose 1-diphosphate. 5-Phosphoribosylamine + Diphosphate + L-Glutamate <=> L-Glutamine + 5-Phospho-alpha-D-ribose 1-diphosphate + H2O (R01072, EC 2.4.2.14). Catalysed by amidophosphoribosyltransferase: Celf_3181.
L-Leucine <=> 4-Methyl-2-oxopentanoate. L-Leucine + 2-Oxoglutarate <=> 4-Methyl-2-oxopentanoate + L-Glutamate (R01090, EC 2.6.1.42). Catalysed by branched-chain amino acid aminotransferase: Celf_2044, Celf_2697.
Butanoyl-CoA <=> Crotonoyl-CoA. Butanoyl-CoA + FAD <=> FADH2 + Crotonoyl-CoA (R01175, EC 1.3.3.6, 1.3.8.7). Catalysed by acyl-CoA oxidase: Celf_3192; acyl-CoA dehydrogenase: Celf_2634.
alpha-D-Glucose <=> beta-D-Glucose (R01602, EC 5.1.3.3). Catalysed by aldose 1-epimerase: Celf_0316, Celf_2647.
beta-D-Glucose <=> beta-D-Glucose 6-phosphate. ATP + beta-D-Glucose <=> ADP + beta-D-Glucose 6-phosphate (R01600, EC 2.7.1.2). Catalysed by glucokinase: Celf_1350, Celf_2174.
beta-D-Glucose <=> beta-D-Glucose 6-phosphate. Polyphosphate + beta-D-Glucose <=> Polyphosphate + beta-D-Glucose 6-phosphate (R02187, EC 2.7.1.63). Catalysed by polyphosphate glucokinase: Celf_1033, Celf_2244.
Apo-[acyl-carrier protein] <=> Acyl-carrier protein. CoA + Apo-[acyl-carrier protein] <=> Adenosine 3',5'-bisphosphate + Acyl-carrier protein (R01625, EC 2.7.8.7). Catalysed by holo-[acyl-carrier protein] synthase: Celf_1049.
alpha-D-Glucose <=> alpha-D-Glucose 6-phosphate. ATP + alpha-D-Glucose <=> ADP + alpha-D-Glucose 6-phosphate (R01786, EC 2.7.1.2). Catalysed by glucokinase: Celf_1350, Celf_2174.
alpha-D-Glucose <=> alpha-D-Glucose 6-phosphate. Polyphosphate + alpha-D-Glucose <=> Polyphosphate + alpha-D-Glucose 6-phosphate (R02189, EC 2.7.1.63). Catalysed by polyphosphate glucokinase: Celf_1033, Celf_2244.
N-Acetylornithine <=> N-Acetyl-L-glutamate 5-semialdehyde. N-Acetylornithine + 2-Oxoglutarate <=> N-Acetyl-L-glutamate 5-semialdehyde + L-Glutamate (R02283, EC 2.6.1.11). Catalysed by acetylornithine/N-succinyldiaminopimelate aminotransferase: Celf_1664.
Prunasin <=> Mandelonitrile. Prunasin + H2O <=> Mandelonitrile + D-Glucose (R02558, EC 3.2.1.21). Catalysed by beta-glucosidase: Celf_0140, Celf_0468, Celf_0583, Celf_2053, Celf_2791, Celf_3372, Celf_3472; beta-glucosidase: Celf_2783.
Long-chain alcohol <=> Wax ester. Long-chain acyl-CoA + Long-chain alcohol <=> CoA + Wax ester (R13459, EC 2.3.1.75). Catalysed by wax synthase / diacylglycerol O-acyltransferase: Celf_3117.
Prunasin <=> Amygdalin. Prunasin + D-Glucose <=> Amygdalin + H2O (R02985, EC 3.2.1.21). Catalysed by beta-glucosidase: Celf_0140, Celf_0468, Celf_0583, Celf_2053, Celf_2791, Celf_3372, Celf_3472; beta-glucosidase: Celf_2783.
(S)-2-Methylbutanoyl-CoA <=> 2-Methylbut-2-enoyl-CoA. (S)-2-Methylbutanoyl-CoA + Acceptor <=> 2-Methylbut-2-enoyl-CoA + Reduced acceptor (R03172, EC 1.3.8.5, 1.3.8.7). Catalysed by acyl-CoA dehydrogenase: Celf_2634; short-chain 2-methylacyl-CoA dehydrogenase: Celf_2557.
Links (S)-2-Methylbutanoyl-CoA and CoA. (S)-2-Methylbutanoyl-CoA + Enzyme N6-(dihydrolipoyl)lysine <=> CoA + [Dihydrolipoyllysine-residue (2-methylpropanoyl)transferase] S-(2-methylbutanoyl)dihydrolipoyllysine (R03174, EC 2.3.1.168). Catalysed by 2-oxoisovalerate dehydrogenase E2 component (dihydrolipoyl transacylase): Celf_0254, Celf_2563.
5-Phosphoribosylamine <=> 5'-Phosphoribosylglycinamide. ATP + 5-Phosphoribosylamine + Glycine <=> ADP + Orthophosphate + 5'-Phosphoribosylglycinamide (R04144, EC 6.3.4.13). Catalysed by phosphoribosylamine---glycine ligase: Celf_3231.
5'-Phosphoribosylglycinamide <=> 5'-Phosphoribosyl-N-formylglycinamide. 10-Formyltetrahydrofolate + 5'-Phosphoribosylglycinamide <=> Tetrahydrofolate + 5'-Phosphoribosyl-N-formylglycinamide (R04325, EC 2.1.2.2). Catalysed by phosphoribosylglycinamide formyltransferase 1: Celf_1117.
5'-Phosphoribosyl-N-formylglycinamide <=> 2-(Formamido)-N1-(5'-phosphoribosyl)acetamidine. ATP + 5'-Phosphoribosyl-N-formylglycinamide + L-Glutamine + H2O <=> ADP + Orthophosphate + 2-(Formamido)-N1-(5'-phosphoribosyl)acetamidine + L-Glutamate (R04463, EC 6.3.5.3). Catalysed by phosphoribosylformylglycinamidine synthase: Celf_3188, Celf_3219, Celf_3220.
2-(Formamido)-N1-(5'-phosphoribosyl)acetamidine <=> Aminoimidazole ribotide. ATP + 2-(Formamido)-N1-(5'-phosphoribosyl)acetamidine <=> ADP + Orthophosphate + Aminoimidazole ribotide (R04208, EC 6.3.3.1). Catalysed by phosphoribosylformylglycinamidine cyclo-ligase: Celf_3180.
Aminoimidazole ribotide <=> 5-Carboxyamino-1-(5-phospho-D-ribosyl)imidazole. ATP + Aminoimidazole ribotide + HCO3- <=> ADP + Orthophosphate + 5-Carboxyamino-1-(5-phospho-D-ribosyl)imidazole (R07404, EC 6.3.4.18). Catalysed by 5-(carboxyamino)imidazole ribonucleotide synthase: Celf_2523.
5-Carboxyamino-1-(5-phospho-D-ribosyl)imidazole <=> 1-(5-Phospho-D-ribosyl)-5-amino-4-imidazolecarboxylate (R07405, EC 5.4.99.18). Catalysed by 5-(carboxyamino)imidazole ribonucleotide mutase: Celf_2522.
1-(5-Phospho-D-ribosyl)-5-amino-4-imidazolecarboxylate <=> 1-(5'-Phosphoribosyl)-5-amino-4-(N-succinocarboxamide)-imidazole. ATP + 1-(5-Phospho-D-ribosyl)-5-amino-4-imidazolecarboxylate + L-Aspartate <=> ADP + Orthophosphate + 1-(5'-Phosphoribosyl)-5-amino-4-(N-succinocarboxamide)-imidazole (R04591, EC 6.3.2.6). Catalysed by phosphoribosylaminoimidazole-succinocarboxamide synthase: Celf_3230.
1-(5'-Phosphoribosyl)-5-amino-4-(N-succinocarboxamide)-imidazole <=> 1-(5'-Phosphoribosyl)-5-amino-4-imidazolecarboxamide. 1-(5'-Phosphoribosyl)-5-amino-4-(N-succinocarboxamide)-imidazole <=> Fumarate + 1-(5'-Phosphoribosyl)-5-amino-4-imidazolecarboxamide (R04559, EC 4.3.2.2). Catalysed by adenylosuccinate lyase: Celf_0243.
1-(5'-Phosphoribosyl)-5-amino-4-imidazolecarboxamide <=> 1-(5'-Phosphoribosyl)-5-formamido-4-imidazolecarboxamide. 10-Formyltetrahydrofolate + 1-(5'-Phosphoribosyl)-5-amino-4-imidazolecarboxamide <=> Tetrahydrofolate + 1-(5'-Phosphoribosyl)-5-formamido-4-imidazolecarboxamide (R04560, EC 2.1.2.3). Catalysed by phosphoribosylaminoimidazolecarboxamide formyltransferase / IMP cyclohydrolase: Celf_1118.
2-Octaprenyl-6-methoxy-1,4-benzoquinone <=> 2-Octaprenyl-3-methyl-6-methoxy-1,4-benzoquinone. 2-Octaprenyl-6-methoxy-1,4-benzoquinone + S-Adenosyl-L-methionine <=> 2-Octaprenyl-3-methyl-6-methoxy-1,4-benzoquinone + S-Adenosyl-L-homocysteine (R04990). Catalysed by demethylmenaquinone methyltransferase / 2-methoxy-6-polyprenyl-1,4-benzoquinol methylase: Celf_0931.
Very-long-chain acyl-CoA <=> Very-long-chain alpha-carboxyacyl-CoA. ATP + Very-long-chain acyl-CoA + HCO3- <=> ADP + Orthophosphate + Very-long-chain alpha-carboxyacyl-CoA (R13256, EC 6.4.1.-). Catalysed by acetyl-CoA/propionyl-CoA/long-chain acyl-CoA carboxylase, biotin carboxylase, biotin carboxyl carrier protein: Celf_2846; propionyl-CoA/long-chain acyl-CoA carboxylase carboxyl transferase subunit: Celf_2840.
Links Very-long-chain acyl-[acyl-carrier protein] and Very-long-chain trans-2-enoyl-[acyl-carrier protein]. Very-long-chain acyl-[acyl-carrier protein] + NAD+ <=> Very-long-chain trans-2-enoyl-[acyl-carrier protein] + NADH + H+ (R13265, EC 1.3.1.118). Catalysed by meromycolic acid enoyl-[acyl-carrier protein] reductase: Celf_1715.
UDP-glucose <=> D-Glucose 1-phosphate. UTP + D-Glucose 1-phosphate <=> Diphosphate + UDP-glucose (R00289, EC 2.7.7.9). Catalysed by UTP--glucose-1-phosphate uridylyltransferase: Celf_3091.
D-Fructose <=> D-Fructose 6-phosphate. ATP + D-Fructose <=> ADP + D-Fructose 6-phosphate (R00760, EC 2.7.1.4). Catalysed by fructokinase: Celf_2920.
Sucrose <=> D-Fructose. Sucrose + H2O <=> D-Fructose + D-Glucose (R00801, EC 3.2.1.20). Catalysed by alpha-glucosidase: Celf_1276, Celf_2283, Celf_2311, Celf_2316.
UDP-glucose <=> alpha,alpha'-Trehalose 6-phosphate. UDP-glucose + alpha-D-Glucose 6-phosphate <=> UDP + alpha,alpha'-Trehalose 6-phosphate (R02737, EC 2.4.1.15). Catalysed by trehalose 6-phosphate synthase: Celf_0618.
alpha,alpha'-Trehalose 6-phosphate <=> alpha,alpha-Trehalose. alpha,alpha'-Trehalose 6-phosphate + H2O <=> alpha,alpha-Trehalose + Orthophosphate (R02778, EC 3.1.3.12). Catalysed by trehalose 6-phosphate phosphatase: Celf_0617.
(S)-3-Methyl-2-oxopentanoic acid + Enzyme N6-(lipoyl)lysine <=> [Dihydrolipoyllysine-residue (2-methylpropanoyl)transferase] S-(2-methylbutanoyl)dihydrolipoyllysine + CO2 (R04225, EC 1.2.4.4). Catalysed by 2-oxoisovalerate dehydrogenase E1 component subunit alpha: Celf_0252, Celf_2561; 2-oxoisovalerate dehydrogenase E1 component subunit beta: Celf_0253, Celf_2562.
Prephytoene diphosphate <=> all-trans-Phytoene + Diphosphate (R07270, EC 2.5.1.32). Catalysed by 15-cis-phytoene synthase: Celf_3170.
Enzyme N6-(dihydrolipoyl)lysine + NAD+ <=> Enzyme N6-(lipoyl)lysine + NADH + H+ (R07618, EC 1.8.1.4). Catalysed by dihydrolipoyl dehydrogenase: Celf_2210.
Long-chain acyl-[acyl-carrier protein] + NAD+ <=> Long-chain trans-2-enoyl-[acyl-carrier protein] + NADH + H+ (R13261, EC 1.3.1.118). Catalysed by meromycolic acid enoyl-[acyl-carrier protein] reductase: Celf_1715.

Other genes on the map
Celf_2348: pyruvate, phosphate dikinase [K01006; EC 2.7.9.1]

Name of this pathway: Biosynthesis of secondary metabolites - Cellulomonas fimi
KEGG pathway cfi01110

Modules complete in this genome
Valine/isoleucine biosynthesis, pyruvate => valine / 2-oxobutanoate => isoleucine (M00019)
Cysteine biosynthesis, serine => cysteine (M00021)
Histidine biosynthesis, PRPP => histidine (M00026)
Glyoxylate cycle (M00012)
Threonine biosynthesis, aspartate => homoserine => threonine (M00018)
Leucine biosynthesis, 2-oxoisovalerate => 2-oxoisocaproate (M00432)
Siroheme biosynthesis, glutamyl-tRNA => siroheme (M00846)
dTDP-L-Rha biosynthesis, Glc-1P => dTDP-L-Rha (M00793)
Deferoxamine biosynthesis, lysine => deferoxamine E/B (M01053)
Ornithine-ammonia cycle (M00978)
